Pathway: 2-Oxocarboxylic acid metabolism - Arcobacter cloacae
KEGG pathway aclo01210
Organism: Arcobacter cloacae (Prokaryotes > Bacteria > Campylobacterota > Arcobacter)
Genes are placed on KEGG's reference pathway by orthology. The organism may not use every step.
Class: Pathway map

2-Oxocarboxylic acids, also called 2-oxo acids and alpha-keto acids, are the most elementary set of metabolites that includes pyruvate (2-oxopropanoate), 2-oxobutanoate, oxaloacetate (2-oxosuccinate) and 2-oxoglutarate. This diagram illustrates the architecture of chain extension and modification reaction modules for 2-oxocarboxylic acids. The chain extension module RM001 is a tricarboxylic pathway where acetyl-CoA derived carbon is used to extend the chain length by one. The chain modification modules RM002 (including RM032) and RM033, together with a reductive amination step (RC00006 or RC00036), generate basic and branched-chain amino acids, respectively. The modification module RM030 is used in the biosynthesis of glucosinolates, a class of plant secondary metabolites, for conversion to oxime followed by addition of thio-glucose moiety. Furthermore, the chain extension from 2-oxoadipate to 2-oxosuberate is followed by coenzyme B biosynthesis in methonogenic archaea.

Valine/isoleucine biosynthesis, pyruvate => valine / 2-oxobutanoate => isoleucine (module M00019, complete in this genome)
Step 1: Pyruvate => (S)-2-Acetolactate. (S)-2-Acetolactate + CO2 <=> 2 Pyruvate (R00226, EC 2.2.1.6). Catalysed by acetolactate synthase I/II/III large subunit: ilvI (ACLO_1392), als (ACLO_2598); acetolactate synthase I/III small subunit: ilvH (ACLO_1391).
Step 2: (S)-2-Acetolactate <=> 3-Hydroxy-3-methyl-2-oxobutanoic acid (R05071, EC 1.1.1.86). Catalysed by ketol-acid reductoisomerase: ilvC (ACLO_0361).
Step 3: 3-Hydroxy-3-methyl-2-oxobutanoic acid => (R)-2,3-Dihydroxy-3-methylbutanoate. (R)-2,3-Dihydroxy-3-methylbutanoate + NADP+ <=> 3-Hydroxy-3-methyl-2-oxobutanoic acid + NADPH + H+ (R04440, EC 1.1.1.86). Catalysed by ketol-acid reductoisomerase: ilvC.
Alternative to steps 2-3: (S)-2-Acetolactate => (R)-2,3-Dihydroxy-3-methylbutanoate. (R)-2,3-Dihydroxy-3-methylbutanoate + NADP+ <=> (S)-2-Acetolactate + NADPH + H+ (R04439, EC 1.1.1.86). Catalysed by ketol-acid reductoisomerase: ilvC.
Step 4: (R)-2,3-Dihydroxy-3-methylbutanoate => 3-Methyl-2-oxobutanoic acid. (R)-2,3-Dihydroxy-3-methylbutanoate <=> 3-Methyl-2-oxobutanoic acid + H2O (R04441, EC 4.2.1.9). Catalysed by dihydroxy-acid dehydratase: ilvD (ACLO_2447).
Step 5: 3-Methyl-2-oxobutanoic acid <=> L-Valine. L-Valine + 2-Oxoglutarate <=> 3-Methyl-2-oxobutanoic acid + L-Glutamate (R01214, EC 2.6.1.42). Catalysed by branched-chain amino acid aminotransferase: ilvE (ACLO_0129).
Step 6: New starting compound: 2-Oxobutanoate => (S)-2-Aceto-2-hydroxybutanoate. Pyruvate + 2-Oxobutanoate <=> (S)-2-Aceto-2-hydroxybutanoate + CO2 (R08648, EC 2.2.1.6). Catalysed by acetolactate synthase I/II/III large subunit: ilvI, als; acetolactate synthase I/III small subunit: ilvH.
Step 7: (S)-2-Aceto-2-hydroxybutanoate <=> (R)-3-Hydroxy-3-methyl-2-oxopentanoate (R05069, EC 1.1.1.86). Catalysed by ketol-acid reductoisomerase: ilvC.
Step 8: (R)-3-Hydroxy-3-methyl-2-oxopentanoate => (R)-2,3-Dihydroxy-3-methylpentanoate. (R)-2,3-Dihydroxy-3-methylpentanoate + NADP+ <=> (R)-3-Hydroxy-3-methyl-2-oxopentanoate + NADPH + H+ (R05068, EC 1.1.1.86). Catalysed by ketol-acid reductoisomerase: ilvC.
Step 9: (R)-2,3-Dihydroxy-3-methylpentanoate => (S)-3-Methyl-2-oxopentanoic acid. (R)-2,3-Dihydroxy-3-methylpentanoate <=> (S)-3-Methyl-2-oxopentanoic acid + H2O (R05070, EC 4.2.1.9). Catalysed by dihydroxy-acid dehydratase: ilvD.
Step 10: (S)-3-Methyl-2-oxopentanoic acid <=> L-Isoleucine. L-Isoleucine + 2-Oxoglutarate <=> (S)-3-Methyl-2-oxopentanoic acid + L-Glutamate (R02199, EC 2.6.1.42). Catalysed by branched-chain amino acid aminotransferase: ilvE.

Citrate cycle, first carbon oxidation, oxaloacetate => 2-oxoglutarate (module M00010, complete in this genome)
Step 1: Oxaloacetate + Acetyl-CoA => Citrate. Citrate + CoA <=> Acetyl-CoA + H2O + Oxaloacetate (R00351, EC 2.3.3.1, 2.3.3.5). Catalysed by citrate synthase: gltA (ACLO_0437); 2-methylcitrate synthase: prpC (ACLO_0411).
Step 2: Citrate => Isocitrate. Citrate <=> cis-Aconitate + H2O (R01325, EC 4.2.1.3). Catalysed by aconitate hydratase 2 / 2-methylisocitrate dehydratase: acnB (ACLO_1627). Then: Isocitrate <=> cis-Aconitate + H2O (R01900, EC 4.2.1.3). Catalysed by aconitate hydratase 2 / 2-methylisocitrate dehydratase: acnB. Alternatively: Citrate <=> Isocitrate (R01324, EC 4.2.1.3). Catalysed by aconitate hydratase 2 / 2-methylisocitrate dehydratase: acnB.
Step 3: Isocitrate => 2-Oxoglutarate. Isocitrate + NADP+ <=> Oxalosuccinate + NADPH + H+ (R01899, EC 1.1.1.42). Catalysed by isocitrate dehydrogenase: icd (ACLO_1440). Then: Oxalosuccinate <=> 2-Oxoglutarate + CO2 (R00268, EC 1.1.1.42). Catalysed by isocitrate dehydrogenase: icd. Alternatively: Isocitrate + NADP+ <=> 2-Oxoglutarate + CO2 + NADPH + H+ (R00267, EC 1.1.1.42). Catalysed by isocitrate dehydrogenase: icd.

Ornithine biosynthesis, glutamate => ornithine (module M00028, complete in this genome)
Step 1: L-Glutamate => N-Acetyl-L-glutamate. Acetyl-CoA + L-Glutamate <=> CoA + N-Acetyl-L-glutamate (R00259, EC 2.3.1.1). Catalysed by amino-acid N-acetyltransferase: ACLO_1087; glutamate N-acetyltransferase / amino-acid N-acetyltransferase: argJ (ACLO_2067).
Step 2: N-Acetyl-L-glutamate => N-Acetyl-L-glutamate 5-phosphate. ATP + N-Acetyl-L-glutamate <=> ADP + N-Acetyl-L-glutamate 5-phosphate (R02649, EC 2.7.2.8). Catalysed by acetylglutamate kinase: argB (ACLO_2343).
Step 3: N-Acetyl-L-glutamate 5-phosphate => N-Acetyl-L-glutamate 5-semialdehyde. N-Acetyl-L-glutamate 5-semialdehyde + Orthophosphate + NADP+ <=> N-Acetyl-L-glutamate 5-phosphate + NADPH + H+ (R03443, EC 1.2.1.38). Catalysed by N-acetyl-gamma-glutamyl-phosphate reductase: argC (ACLO_0772).
Step 4: N-Acetyl-L-glutamate 5-semialdehyde => N-Acetylornithine. N-Acetylornithine + 2-Oxoglutarate <=> N-Acetyl-L-glutamate 5-semialdehyde + L-Glutamate (R02283, EC 2.6.1.11). Catalysed by acetylornithine/N-succinyldiaminopimelate aminotransferase: argD (ACLO_0385).
Step 5: N-Acetylornithine => L-Ornithine. N-Acetylornithine + L-Glutamate <=> L-Ornithine + N-Acetyl-L-glutamate (R02282, EC 2.3.1.35). Catalysed by glutamate N-acetyltransferase / amino-acid N-acetyltransferase: argJ.

Leucine biosynthesis, 2-oxoisovalerate => 2-oxoisocaproate (module M00432, complete in this genome)
Step 1: 3-Methyl-2-oxobutanoic acid + Acetyl-CoA => alpha-Isopropylmalate. alpha-Isopropylmalate + CoA <=> Acetyl-CoA + 3-Methyl-2-oxobutanoic acid + H2O (R01213, EC 2.3.3.13). Catalysed by 2-isopropylmalate synthase: leuA (ACLO_0570), leuAII (ACLO_1798).
Step 2: alpha-Isopropylmalate => (2R,3S)-3-Isopropylmalate. alpha-Isopropylmalate <=> 2-Isopropylmaleate + H2O (R03968, EC 4.2.1.33). Catalysed by 3-isopropylmalate/(R)-2-methylmalate dehydratase large subunit: leuC (ACLO_0177); 3-isopropylmalate/(R)-2-methylmalate dehydratase small subunit: leuD (ACLO_1554). Then: (2R,3S)-3-Isopropylmalate <=> 2-Isopropylmaleate + H2O (R04001, EC 4.2.1.33). Catalysed by 3-isopropylmalate/(R)-2-methylmalate dehydratase large subunit: leuC; 3-isopropylmalate/(R)-2-methylmalate dehydratase small subunit: leuD.
Step 3: (2R,3S)-3-Isopropylmalate => 4-Methyl-2-oxopentanoate. (2R,3S)-3-Isopropylmalate + NAD+ <=> (2S)-2-Isopropyl-3-oxosuccinate + NADH + H+ (R04426, EC 1.1.1.85). Catalysed by 3-isopropylmalate dehydrogenase: leuB1 (ACLO_1553), leuB2 (ACLO_a0159). Then: 4-Methyl-2-oxopentanoate + CO2 <=> (2S)-2-Isopropyl-3-oxosuccinate (R01652). Non-enzymatic.

Ectoine biosynthesis, aspartate => ectoine (module M00033, complete in this genome)
Step 1: L-Aspartate => 4-Phospho-L-aspartate. ATP + L-Aspartate <=> ADP + 4-Phospho-L-aspartate (R00480, EC 2.7.2.4). Catalysed by aspartate kinase: lysC (ACLO_1361), ACLO_1892.
Step 2: 4-Phospho-L-aspartate => L-Aspartate 4-semialdehyde. L-Aspartate 4-semialdehyde + Orthophosphate + NADP+ <=> 4-Phospho-L-aspartate + NADPH + H+ (R02291, EC 1.2.1.11). Catalysed by aspartate-semialdehyde dehydrogenase: asd (ACLO_2064).
Step 3: L-Aspartate 4-semialdehyde => L-2,4-Diaminobutanoate. L-Glutamate + L-Aspartate 4-semialdehyde <=> 2-Oxoglutarate + L-2,4-Diaminobutanoate (R06977, EC 2.6.1.76). Catalysed by diaminobutyrate-2-oxoglutarate transaminase: ectB (ACLO_1889).
Step 4: L-2,4-Diaminobutanoate => N(gamma)-Acetyldiaminobutyrate. L-2,4-Diaminobutanoate + Acetyl-CoA <=> N(gamma)-Acetyldiaminobutyrate + CoA (R06978, EC 2.3.1.178). Catalysed by L-2,4-diaminobutyric acid acetyltransferase: ectA (ACLO_1888).
Step 5: N(gamma)-Acetyldiaminobutyrate => Ectoine. N(gamma)-Acetyldiaminobutyrate <=> H2O + Ectoine (R06979, EC 4.2.1.108). Catalysed by L-ectoine synthase: ectC (ACLO_1890).

Isoleucine biosynthesis, pyruvate => 2-oxobutanoate (module M00535, partly present)
Step 1: Pyruvate => (R)-2-Methylmalate. Reaction R07399. No gene is listed for this step.
Step 2: (R)-2-Methylmalate => 2-Methylmaleate. (R)-2-Methylmalate <=> 2-Methylmaleate + H2O (R03896, EC 4.2.1.35). Catalysed by 3-isopropylmalate/(R)-2-methylmalate dehydratase large subunit: leuC; 3-isopropylmalate/(R)-2-methylmalate dehydratase small subunit: leuD.
Step 3: 2-Methylmaleate => D-erythro-3-Methylmalate. 2-Methylmaleate + H2O <=> D-erythro-3-Methylmalate (R03898, EC 4.2.1.35). Catalysed by 3-isopropylmalate/(R)-2-methylmalate dehydratase large subunit: leuC; 3-isopropylmalate/(R)-2-methylmalate dehydratase small subunit: leuD.
Step 4: D-erythro-3-Methylmalate => 2-Oxobutanoate. 2-Oxobutanoate + CO2 + NADH + H+ <=> D-erythro-3-Methylmalate + NAD+ (R00994, EC 1.1.1.85). Catalysed by 3-isopropylmalate dehydrogenase: leuB1, leuB2.

Further reactions
Links 2-Oxoglutarate + L-Phenylalanine and L-Glutamate + Phenylpyruvate. L-Phenylalanine + 2-Oxoglutarate <=> Phenylpyruvate + L-Glutamate (R00694, EC 2.6.1.1). Catalysed by aspartate aminotransferase: aspB (ACLO_1011).
Links 2-Oxoglutarate + L-Tyrosine and L-Glutamate + 3-(4-Hydroxyphenyl)pyruvate. L-Tyrosine + 2-Oxoglutarate <=> 3-(4-Hydroxyphenyl)pyruvate + L-Glutamate (R00734, EC 2.6.1.1). Catalysed by aspartate aminotransferase: aspB.
2-Oxoglutarate => Succinyl-CoA. 2 Reduced ferredoxin + Succinyl-CoA + CO2 + 2 H+ <=> 2 Oxidized ferredoxin + 2-Oxoglutarate + CoA (R01197, EC 1.2.7.11, 1.2.7.3). Catalysed by 2-oxoglutarate/2-oxoacid ferredoxin oxidoreductase subunit alpha: oorA (ACLO_0956); 2-oxoglutarate/2-oxoacid ferredoxin oxidoreductase subunit beta: oorB (ACLO_0955); 2-oxoglutarate ferredoxin oxidoreductase subunit delta: oorD (ACLO_0957); 2-oxoglutarate ferredoxin oxidoreductase subunit gamma: oorC (ACLO_0954).
2-Oxoadipate <=> L-2-Aminoadipate. L-2-Aminoadipate + 2-Oxoglutarate <=> 2-Oxoadipate + L-Glutamate (R01939, EC 2.6.1.39). Catalysed by 2-aminoadipate transaminase: ACLO_2332.
Pyruvate => Acetyl-CoA. 2 Reduced ferredoxin + Acetyl-CoA + CO2 + 2 H+ <=> 2 Oxidized ferredoxin + Pyruvate + CoA (R01196, EC 1.2.7.1, 1.2.7.11). Catalysed by pyruvate ferredoxin oxidoreductase alpha subunit: porA (ACLO_0157); pyruvate ferredoxin oxidoreductase beta subunit: porB (ACLO_0156); pyruvate ferredoxin oxidoreductase delta subunit: porD (ACLO_0158); pyruvate ferredoxin oxidoreductase gamma subunit: porG (ACLO_0159); 2-oxoglutarate/2-oxoacid ferredoxin oxidoreductase subunit alpha: oorA; 2-oxoglutarate/2-oxoacid ferredoxin oxidoreductase subunit beta: oorB.
Pyruvate => Acetyl-CoA. Pyruvate + CoA + Oxidized flavodoxin <=> Acetyl-CoA + CO2 + Reduced flavodoxin (R10866, EC 1.2.8.1). Catalysed by pyruvate synthase (flavodoxin) subunit B: porB; pyruvate synthase (flavodoxin) subunit C: porG; pyruvate synthase (flavodoxin) subunit D: porD.
2-Oxobutanoate => Propanoyl-CoA. 2 Oxidized ferredoxin + 2-Oxobutanoate + CoA <=> 2 Reduced ferredoxin + Propanoyl-CoA + CO2 + 2 H+ (R01199, EC 1.2.7.1). Catalysed by pyruvate ferredoxin oxidoreductase alpha subunit: porA; pyruvate ferredoxin oxidoreductase beta subunit: porB; pyruvate ferredoxin oxidoreductase delta subunit: porD; pyruvate ferredoxin oxidoreductase gamma subunit: porG.
2-Oxobutanoate <=> (S)-2-Aminobutanoate. (S)-2-Aminobutanoate + 2-Oxoglutarate <=> 2-Oxobutanoate + L-Glutamate (R10991, EC 2.6.1.42). Catalysed by branched-chain amino acid aminotransferase: ilvE.
Oxaloacetate <=> L-Aspartate. L-Aspartate + 2-Oxoglutarate <=> Oxaloacetate + L-Glutamate (R00355, EC 2.6.1.1). Catalysed by aspartate aminotransferase: aspB.
alpha-Isopropylmalate => (2R,3S)-3-Isopropylmalate. (2R,3S)-3-Isopropylmalate <=> alpha-Isopropylmalate (R10170, EC 4.2.1.33). Catalysed by 3-isopropylmalate/(R)-2-methylmalate dehydratase large subunit: leuC; 3-isopropylmalate/(R)-2-methylmalate dehydratase small subunit: leuD.
(2R,3S)-3-Isopropylmalate => 4-Methyl-2-oxopentanoate. (2R,3S)-3-Isopropylmalate + NAD+ <=> 4-Methyl-2-oxopentanoate + CO2 + NADH + H+ (R10052, EC 1.1.1.85). Catalysed by 3-isopropylmalate dehydrogenase: leuB1, leuB2.
4-Methyl-2-oxopentanoate <=> L-Leucine. L-Leucine + 2-Oxoglutarate <=> 4-Methyl-2-oxopentanoate + L-Glutamate (R01090, EC 2.6.1.42). Catalysed by branched-chain amino acid aminotransferase: ilvE.
L-Alanine <=> Pyruvate. L-Alanine + Glyoxylate <=> Pyruvate + Glycine (R00369, EC 2.6.1.-). Catalysed by 2-aminoadipate transaminase: ACLO_2332.
2-(2'-Methylthio)ethylmalic acid <=> 3-(2'-Methylthio)ethylmalic acid (R08620, EC 4.2.1.170). Catalysed by 3-isopropylmalate/(R)-2-methylmalate dehydratase large subunit: leuC.
Links 2-Oxo-5-methylthiopentanoic acid and Homomethionine. 2-Oxo-5-methylthiopentanoic acid + L-Amino acid <=> Homomethionine + 2-Oxo acid (R08622, EC 2.6.1.-). Catalysed by branched-chain amino acid aminotransferase: ilvE.
2-(3'-Methylthio)propylmalic acid <=> 3-(3'-Methylthio)propylmalic acid (R08624, EC 4.2.1.170). Catalysed by 3-isopropylmalate/(R)-2-methylmalate dehydratase large subunit: leuC.
Links 2-Oxo-6-methylthiohexanoic acid and Dihomomethionine. 2-Oxo-6-methylthiohexanoic acid + L-Amino acid <=> Dihomomethionine + 2-Oxo acid (R08626, EC 2.6.1.-). Catalysed by branched-chain amino acid aminotransferase: ilvE.
2-(4'-Methylthio)butylmalic acid <=> 3-(4'-Methylthio)butylmalic acid (R08628, EC 4.2.1.170). Catalysed by 3-isopropylmalate/(R)-2-methylmalate dehydratase large subunit: leuC.
2-(5'-Methylthio)pentylmalic acid <=> 3-(5'-Methylthio)pentylmalic acid (R08634, EC 4.2.1.170). Catalysed by 3-isopropylmalate/(R)-2-methylmalate dehydratase large subunit: leuC.
2-(6'-Methylthio)hexylmalic acid <=> 3-(6'-Methylthio)hexylmalic acid (R08641, EC 4.2.1.170). Catalysed by 3-isopropylmalate/(R)-2-methylmalate dehydratase large subunit: leuC.
2-(7'-Methylthio)heptylmalic acid <=> 3-(7'-Methylthio)heptylmalic acid (R08645, EC 4.2.1.170). Catalysed by 3-isopropylmalate/(R)-2-methylmalate dehydratase large subunit: leuC.

Modules complete in this genome
Valine/isoleucine biosynthesis, pyruvate => valine / 2-oxobutanoate => isoleucine (M00019)
Ornithine biosynthesis, glutamate => ornithine (M00028)
Ectoine biosynthesis, aspartate => ectoine (M00033)
Citrate cycle, first carbon oxidation, oxaloacetate => 2-oxoglutarate (M00010)
Leucine biosynthesis, 2-oxoisovalerate => 2-oxoisocaproate (M00432)
Pyruvate oxidation, pyruvate => acetyl-CoA (M00307)

Related pathways
Citrate cycle (TCA cycle); Arginine biosynthesis; Alanine, aspartate and glutamate metabolism; Glycine, serine and threonine metabolism; Cysteine and methionine metabolism; Valine, leucine and isoleucine biosynthesis; Lysine biosynthesis; Lysine degradation; Pyruvate metabolism; Propanoate metabolism; Methane metabolism
